Path2Models BMID000000140735: Phenylalanine metabolism
Organism: Alicyclobacillus acidocaldarius subsp. acidocaldarius (strain ATCC 27009 / DSM 446 / 104-1A)
19 reactions and 21 genes.
The model assigns no subsystems; reactions are grouped by the KEGG pathway of their KEGG reaction, so a group may be only a fragment of its pathway. Arrows are two-way because the pipeline did not curate directions.

1. L-Phenylalanine:2-oxoglutarate aminotransferase (MNXR32168_i), EC 2.6.1.1, 2.6.1.24, 2.6.1.42, 2.6.1.5, 2.6.1.57, 2.6.1.58, 2.6.1.60, 2.6.1.7, 2.6.1.9
   2-oxoglutarate + L-phenylalanine <=> keto-phenylpyruvate + L-glutamate  (intracellular)
   Genes: Aaci_0824 or Aaci_1868 or Aaci_2798

2. D-Phenylalanine:2-oxoglutarate aminotransferase (MNXR14849_i), EC 2.6.1.21
   2-oxoglutarate + D-phenylalanine zwitterion <=> keto-phenylpyruvate + D-glutamate  (intracellular)
   Genes: Aaci_1015

3. L-phenylalanine:NAD+ oxidoreductase (deaminating) (MNXR7121_i), EC 1.4.1.20, 1.4.1.9
   H2O + NAD(+) + L-phenylalanine <=> H(+) + NADH(2-) + NH4(+) + keto-phenylpyruvate  (intracellular)
   Genes: Aaci_0824 or Aaci_1868 or Aaci_2798

4. Phenylacetaldehyde:NAD+ oxidoreductase (MNXR652_i), EC 1.2.1.39, 1.2.1.5
   H2O + phenylacetaldehyde + NAD(+) <=> 2 H(+) + NADH(2-) + phenylacetate  (intracellular)
   Genes: Aaci_2504

5. trans-cinnamate,NADH:oxygen oxidoreductase (2,3-hydroxylating) (MNXR1169_i), EC 1.14.12.19
   H(+) + NADH(2-) + dioxygen + (2E)-3-phenylprop-2-enoate <=> (2E)-3-(cis-5,6-dihydroxycyclohexa-1,3-dien-1-yl)prop-2-enoate + NAD(+)  (intracellular)
   Genes: Aaci_0991

6. 3-phenylpropanoate,NADH:oxygen oxidoreductase (2,3-hydroxylating) (MNXR4410_i), EC 1.14.12.19
   H(+) + NADH(2-) + 3-phenylpropionate + dioxygen <=> 3-(cis-5,6-dihydroxycyclohexa-1,3-dienyl)propanoate + NAD(+)  (intracellular)
   Genes: Aaci_0991

7. (S)-3-hydroxyacyl-CoA:NAD+ oxidoreductase (MNXR60328_i), EC 1.1.1.157, 1.1.1.35
   H(+) + NADH(2-) + 3-oxoadipyl-CoA(5-) <=> 3-hydroxyadipyl-CoA + NAD(+)  (intracellular)
   Genes: Aaci_1250 or Aaci_2065

8. acetaldehyde:NAD+ oxidoreductase (CoA-acetylating) (MNXR353_i), EC 1.2.1.10
   H(+) + NADH(2-) + acetyl-CoA(4-) <=> CoA + acetaldehyde + NAD(+)  (intracellular)
   Genes: Aaci_1620

9. 4-hydroxy-2-oxopentanoate pyruvate-lyase (acetaldehyde-forming) (MNXR2997_i), EC 4.1.3.39
   pyruvate + acetaldehyde <=> 4-hydroxy-2-oxopentanoate  (intracellular)
   Genes: Aaci_1619

10. Phenylacetate:CoA ligase (MNXR4073_i), EC 6.2.1.-, 6.2.1.30
   diphosphate(3-) + AMP + phenylacetyl-CoA(4-) <=> CoA + ATP + phenylacetate  (intracellular)
   Genes: Aaci_0811

11. 2-phenylacetamide amidohydrolase (MNXR706_i), EC 3.5.1.4
   H(+) + H2O + 2-phenylacetamide <=> H(+) + NH4(+) + phenylacetate  (intracellular)
   Genes: Aaci_0774 or Aaci_0894 or Aaci_2307

12. L-Phenylalanine:oxygen oxidoreductase (deaminating) (MNXR10200_i), EC 1.4.3.2
   H2O + dioxygen + L-phenylalanine <=> NH4(+) + keto-phenylpyruvate + hydrogen peroxide  (intracellular)
   Genes: Aaci_0824 or Aaci_1868 or Aaci_2798

13. L-phenylalanine:pyruvate aminotransferase (MNXR8072_i), EC 2.6.1.58
   pyruvate + L-phenylalanine <=> keto-phenylpyruvate + L-alanine zwitterion  (intracellular)
   Genes: Aaci_0824 or Aaci_1868 or Aaci_2798

14. Aldehyde:NADP+ oxidoreductase (MNXR653_i), EC 1.2.1.39, 1.2.1.5
   H2O + phenylacetaldehyde + NADP(+) <=> H(+) + H(+) + phenylacetate + NADPH  (intracellular)
   Genes: Aaci_2504

15. S-Adenosyl-L-methionine:caffeoyl-CoA 3-O-methyltransferase (MNXR7659_i), EC 2.1.1.104
   H(+) + S-adenosyl-L-homocysteine + feruloyl-CoA <=> S-adenosyl-L-methionine + caffeoyl-CoA  (intracellular)
   Genes: Aaci_0664

16. 2-(1,2-epoxy-1,2-dihydrophenyl)acetyl-CoA isomerase (MNXR19039_i), EC 5.3.3.18
   oxepin-CoA <=> 2-(1,2-epoxy-1,2-dihydrophenyl)acetyl-CoA  (intracellular)
   Genes: Aaci_0815

17. phenylacetyl-CoA:oxygen oxidoreductase (1,2-epoxidizing) (MNXR19040_i), EC 1.14.13.149
   H2O + 2-(1,2-epoxy-1,2-dihydrophenyl)acetyl-CoA + NADP(+) <=> H(+) + dioxygen + phenylacetyl-CoA(4-) + NADPH  (intracellular)
   Genes: Aaci_0807 or Aaci_0808 or Aaci_0809 or Aaci_0810

18. R09839 (MNXR61240_i)
   CoA + 3-oxo-5,6-dehydrosuberyl-CoA <=> acetyl-CoA(4-) + 2,3-didehydroadipoyl-CoA  (intracellular)
   Genes: Aaci_0815

19. Succinyl-CoA:acetyl-CoA C-acyltransferase (MNXR209_i), EC 2.3.1.-, 2.3.1.16, 2.3.1.174
   CoA + 3-oxoadipyl-CoA(5-) <=> acetyl-CoA(4-) + succinyl-CoA(5-)  (intracellular)
   Genes: Aaci_1595